One subsystem of AGORA2 Klebsiella pneumoniae subsp pneumoniae KPNIH4, a genome-scale metabolic model of Klebsiella pneumoniae subsp pneumoniae KPNIH4, version 2.01: 19 reactions and 17 genes.
Reactions are grouped by the subsystem they have in other AGORA2 strains.

reaction | equation | compartment | EC | gene rule | PMID
8-amino-7-oxononanoate synthase | L-alanine + proton + Pimeloyl-CoA <=> 8-Amino-7-oxononanoate + Carbon dioxide + Coenzyme A | cytoplasm | 2.3.1.47 | - | -
adenosylmethionine-8-amino-7-oxononanoate transaminase | 8-Amino-7-oxononanoate + S-Adenosyl-L-methionine <=> S-Adenosyl-4-methylthio-2-oxobutanoate + 7,8-Diaminononanoate | cytoplasm | 2.6.1.62 | 1087443.3.3838.peg or 1087443.3.5286.peg | -
dethiobiotin synthase | ATP + Carbon dioxide + 7,8-Diaminononanoate => ADP + Dethiobiotin + 3 proton + hydrogenphosphate | cytoplasm | 6.3.3.3 | 1087443.3.1216.peg or 1087443.3.3842.peg | -
Biotin synthase | S-Adenosyl-L-methionine + Dethiobiotin + Sulfur => Biotin + 5-Deoxyadenosine + proton + L-methionine | cytoplasm | 2.8.1.6 | 1087443.3.3839.peg | -
Biotin-amide amidohydrolase | Biotin amide + Water <=> Biotin + Ammonium | cytoplasm | - | WP_002883011.1 or KPNIH4_RS17240 or KPNIH4_RS12275 | -
Biotin sulfoxide reductase | d-biotin d-sulfoxide + proton + Nicotinamide adenine dinucleotide - reduced => Biotin + Water + Nicotinamide adenine dinucleotide | cytoplasm | 1.-.-.- | KPNIH4_RS20085 or WP_004151652.1 or KPNIH4_RS02930 or WP_004152428.1 | -
Biotin sulfoxide reductase | d-biotin d-sulfoxide + proton + Nicotinamide adenine dinucleotide phosphate - reduced => Biotin + Water + Nicotinamide adenine dinucleotide phosphate | cytoplasm | 1.-.-.- | WP_004151652.1 or KPNIH4_RS20085 or WP_004152428.1 or KPNIH4_RS02930 | -
biotin-carboxyl-carrier-protein:carbon-dioxide ligase (ADP-forming) | Holocarboxylase (biotin covalent bound to Lys residue of apoC) + ATP + Bicarbonate => ADP + Carboxybiotin-carboxyl-carrier protein + proton + hydrogenphosphate | cytoplasm | - | (KPNIH4_RS00745 and KPNIH4_RS12970 and unknown gene and KPNIH4_RS12975) or WP_004143002.1 | -
Biotinidase (Biotin) | Biocytin + Water => Biotin + L-lysine | cytoplasm | 3.5.1.12 | WP_002883011.1 or KPNIH4_RS17240 or KPNIH4_RS12275 | -
Malonyl-CoA methyltransferase BioC | S-Adenosyl-L-methionine + Malonyl-CoA => S-Adenosyl-L-homocysteine + Malonyl-CoA methyl ester | cytoplasm | 2.1.1.197 | - | -
Malonyl-CoA condensation catalyzed by FabH | proton + Malonyl-[acyl-carrier protein] + Malonyl-CoA methyl ester => 3-ketoglutaryl-ACP methyl ester + Carbon dioxide + Coenzyme A | cytoplasm | - | - | -
3-ketoacyl-ACP-reductase (FabG) | 3-ketoglutaryl-ACP methyl ester + proton + Nicotinamide adenine dinucleotide phosphate - reduced => 3-hydroxyglutaryl-ACP methyl ester + Nicotinamide adenine dinucleotide phosphate | cytoplasm | - | - | -
3-hydroxyacyl-ACP-dehydratase (FabZ) | 3-hydroxyglutaryl-ACP methyl ester => Enoylglutaryl-ACP methyl ester + Water | cytoplasm | - | - | -
Enoyl-ACP-reductase (FabI) | Enoylglutaryl-ACP methyl ester + proton + Nicotinamide adenine dinucleotide phosphate - reduced => Glutaryl-ACP methyl ester + Nicotinamide adenine dinucleotide phosphate | cytoplasm | - | - | -
Glutaryl-ACP condensation catalyzed by FabB or FabF | Glutaryl-ACP methyl ester + proton + Malonyl-[acyl-carrier protein] => 3-ketopimeloyl-ACP methyl ester + acyl carrier protein + Carbon dioxide | cytoplasm | - | - | -
3-ketoacyl-ACP-reductase (FabG) | 3-ketopimeloyl-ACP methyl ester + proton + Nicotinamide adenine dinucleotide phosphate - reduced => 3-hydroxypimeloyl-ACP methyl ester + Nicotinamide adenine dinucleotide phosphate | cytoplasm | - | - | -
3-hydroxyacyl-ACP-dehydratase (FabZ) | 3-hydroxypimeloyl-ACP methyl ester => Enoylpimeloyl-ACP methyl ester + Water | cytoplasm | - | - | -
Enoyl-ACP-reductase (FabI) | Enoylpimeloyl-ACP methyl ester + proton + Nicotinamide adenine dinucleotide phosphate - reduced => Nicotinamide adenine dinucleotide phosphate + Pimeloyl-ACP methyl ester | cytoplasm | - | - | -
Cleavage of ester from pimeloyl-ACP methyl ester (BioH) | Water + Pimeloyl-ACP methyl ester => proton + methanol + Pimeloyl-ACP | cytoplasm | 3.1.1.85 | 1087443.3.1363_4.peg | -

Genes: 1087443.3.3838.peg, 1087443.3.5286.peg, WP_002883011.1, KPNIH4_RS17240, KPNIH4_RS12275, KPNIH4_RS20085, WP_004151652.1, KPNIH4_RS02930, WP_004152428.1, KPNIH4_RS00745, KPNIH4_RS12970, KPNIH4_RS12975, WP_004143002.1, 1087443.3.3839.peg, 1087443.3.1216.peg, 1087443.3.3842.peg, 1087443.3.1363_4.peg

Subsystem: Biotin metabolism